Pelethenecus_faecipullorum_corn_gapFilled_adapted (ParkinsonLab/Chicken_microbiome): guanine and guanosine salvage
Organism: an organism or community that the file does not name
10 reactions and 3 genes.

reaction | equation | compartment | EC | gene rule | PMID
AMP:diphosphate phospho-D-ribosyltransferase | PRPP + Adenine -> H+ + AMP + PPi | cytosol | 2.4.2.7 | k141_119_58695_58162 or k141_76_27839_27330 | -
Deoxyguanosine:orthophosphate ribosyltransferase | Phosphate + Deoxyguanosine <-> Guanine + deoxyribose-1-phosphate | cytosol | 2.4.2.2, 2.4.2.4 | k141_78_16210_14918 | -
GMP:diphosphate 5-phospho-alpha-D-ribosyltransferase | PRPP + Guanine -> H+ + PPi + GMP | cytosol | 2.4.2.7 | k141_119_58695_58162 or k141_76_27839_27330 | -
deoxyuridine:orthophosphate 2-deoxy-D-ribosyltransferase | Phosphate + Deoxyuridine <-> Uracil + deoxyribose-1-phosphate | cytosol | 2.4.2.2, 2.4.2.4 | k141_78_16210_14918 | -
Deoxyinosine:orthophosphate ribosyltransferase | Phosphate + Deoxyinosine <-> HYXN + deoxyribose-1-phosphate | cytosol | 2.4.2.2, 2.4.2.4 | k141_78_16210_14918 | -
IMP:diphosphate phospho-D-ribosyltransferase | PRPP + HYXN -> H+ + PPi + IMP | cytosol | 2.4.2.8 | k141_119_58695_58162 | -
XMP:pyrophosphate phosphoribosyltransferase | PRPP + XAN -> H+ + PPi + XMP | cytosol | 2.4.2.8 | k141_119_58695_58162 | -
6-thioinosine 5'-monophosphate:diphosphate phospho-D-ribosyltransferase | PRPP + Mercaptopurine <-> PPi + 6-Thioinosine 5'-monophosphate | cytosol | 2.4.2.8 | k141_119_58695_58162 | -
6-methylthiopurine 5'-monophosphate ribonucleotide:diphosphate phospho-D-ribosyltransferase | PRPP + 6-Methylmercaptopurine -> PPi + 6-Methylthioinosine-5'-monophosphate | cytosol | 2.4.2.8 | k141_119_58695_58162 | -
6-thioguanosine monophosphate:diphosphate phospho-D-ribosyltransferase | PRPP + Thioguanine <-> PPi + 6-Thioguanosine monophosphate | cytosol | 2.4.2.8 | k141_119_58695_58162 | -

Genes: k141_119_58695_58162, k141_76_27839_27330, k141_78_16210_14918